One subsystem of AGORA2 Acinetobacter pittii ANC 3678, a genome-scale metabolic model of Acinetobacter pittii ANC 3678, version 2.01: 19 reactions and 36 genes.

reaction | equation | compartment | EC | gene rule | PMID
3-Hydroxykynurenamine Decarboxy-Lyase | 3-hydroxy-L-kynurenine + H+ => 3-Hydroxykynurenamine + CO2 | cytosol | 1.1.1.59 | WP_005068375.1 | -
5-Hydroxy-L-Tryptophan Decarboxy-Lyase | 5-hydroxy-L-tryptophan + H+ => CO2 + Serotonin | cytosol | 4.1.1.28 | WP_005066558.1 or F930_RS08550 | -
5-Hydroxykynurenamine Decarboxy-Lyase | 5-hydroxykynurenine + H+ => 5-Hydroxykynurenamine + CO2 | cytosol | 4.1.1.28 | WP_005066558.1 or F930_RS08550 | -
Acetyl Coenzyme A C-Acetyltransferase | 2 Acetyl-CoA <=> Acetoacetyl-CoA + CoA | cytosol | 2.3.1.9 | (F930_RS05070 or F930_RS15870 or F930_RS06835 or F930_RS14350 or F930_RS05025) or (F930_RS06835 or F930_RS15870 or F930_RS05070 or WP_002113802.1 or WP_005064279.1 or F930_RS05025 or F930_RS15190 or F930_RS14350 or F930_RS15380 or F930_RS17620) | -
anthranilate synthase | chorismate + L-glutamine => anthranilate + L-glutamate + H+ + Pyruvate | cytosol | 4.1.3.27 | 1217673.3.1347_2.peg or 1217673.3.188_1.peg | -
anthranilate phosphoribosyltransferase | anthranilate + 5-Phospho-alpha-D-ribose 1-diphosphate => Diphosphate + N-(5-Phospho-D-ribosyl)anthranilate | cytosol | 2.4.2.18 | 1217673.3.1343_5.peg | -
phosphoribosylanthranilate isomerase | N-(5-Phospho-D-ribosyl)anthranilate <=> 1-(2-Carboxyphenylamino)-1-deoxy-D-ribulose 5-phosphate | cytosol | 5.3.1.24 | 1217673.3.3505_6.peg | -
indole-3-glycerol-phosphate synthase | 1-(2-Carboxyphenylamino)-1-deoxy-D-ribulose 5-phosphate + H+ => C-(3-Indolyl)-glycerol 3-phosphate + CO2 + H2O | cytosol | 4.1.1.48 | 1217673.3.1342_9.peg | -
tryptophan synthase (indoleglycerol phosphate) | C-(3-Indolyl)-glycerol 3-phosphate + L-serine => Glyceraldehyde 3-phosphate + H2O + L-tryptophan | cytosol | 4.2.1.20 | 1217673.3.3506_11.peg or 1217673.3.3511_10.peg | -
(1S,2R)-1-C-(indol-3-yl)glycerol 3-phosphate | C-(3-Indolyl)-glycerol 3-phosphate <=> Glyceraldehyde 3-phosphate + Indole | cytosol | 4.2.1.20 | (F930_RS04945 and F930_RS04920) or F930_RS20105 | -
tryptophan synthase (indole) | Indole + L-serine => H2O + L-tryptophan | cytosol | 4.2.1.122, 4.2.1.20 | (F930_RS04920 and F930_RS04945) or F930_RS20105 | -
L-Tryptophan Decarboxy-Lyase | H+ + L-tryptophan => CO2 + Tryptamine | cytosol | 4.1.1.28 | WP_005066558.1 or F930_RS08550 | -
anthranilate synthase 2 | chorismate + Ammonium => anthranilate + H2O + H+ + Pyruvate | cytosol | 4.1.3.27 | (F930_RS06680 and F930_RS12480) or (F930_RS22305 or WP_005071840.1) | -
5-(2-Formylethyl)-4,6-dihydroxypicolinate: NADP+ Oxidoreductase | 5-(beta-Formylethyl)-4,6-dihydroxypicolinate + H2O + NADP+ <=> 5-(beta-Carboxyethyl)-4,6-dihydroxypicolinate + 2 H+ + NADPH | cytosol | - | WP_005066045.1 or F930_RS07460 | -
5-(2-Formylethyl)-4,6-dihydroxypicolinate: NAD+ Oxidoreductase | 5-(beta-Formylethyl)-4,6-dihydroxypicolinate + H2O + NAD+ <=> 5-(beta-Carboxyethyl)-4,6-dihydroxypicolinate + 2 H+ + NADH | cytosol | - | WP_005066045.1 or F930_RS07460 | -
N-Formyl-L-Kynurenine Amidohydrolase | N-formyl-L-kynurenine + H2O => L-kynurenine + Formate + H+ | cytosol | 3.5.1.9 | F930_RS14830 | -
3-Hydroxy-L-Kynurenine Hydrolase | H2O + 3-hydroxy-L-kynurenine => 3-hydroxyanthranilate + L-alanine | cytosol | 3.7.1.3 | WP_005068928.1 or F930_RS14820 | -
3-Hydroxyanthranilate carboxylyase | 3-hydroxyanthranilate <=> 2-Aminophenol + CO2 | cytosol | - | WP_005068375.1 | -
Catalase | 2 3-hydroxyanthranilate + 4 O2 => Cinnavalininate + 2 Hydrogen peroxide + 4 H+ + 2 superoxide | cytosol | 1.11.1.6 | F930_RS18105 or F930_RS17445 or F930_RS07360 or F930_RS15645 | -

Genes: WP_005068375.1, WP_005066558.1, F930_RS08550, F930_RS05070, F930_RS15870, F930_RS06835, F930_RS14350, F930_RS05025, WP_002113802.1, WP_005064279.1, F930_RS15190, F930_RS15380, F930_RS17620, 1217673.3.1343_5.peg, 1217673.3.1347_2.peg, 1217673.3.188_1.peg, F930_RS06680, F930_RS12480, F930_RS22305, WP_005071840.1, WP_005066045.1, F930_RS07460, F930_RS14830, WP_005068928.1, F930_RS14820, F930_RS18105, F930_RS17445, F930_RS07360, F930_RS15645, 1217673.3.1342_9.peg, 1217673.3.3505_6.peg, 1217673.3.3506_11.peg, 1217673.3.3511_10.peg, F930_RS04920, F930_RS04945, F930_RS20105

Subsystem: Tryptophan metabolism